One subsystem of EMBL GEMs Prevotella aff ruminicola Tc2 24 TC2 24, a genome-scale metabolic model of Prevotella aff ruminicola Tc2 24 TC2 24: 47 reactions and 29 genes.
The model file names no subsystems; reactions are grouped by the subsystem or pathway that their identifiers have in BiGG, VMH, KEGG or MetaCyc, so a group may be only a fragment of its pathway.

1. 2 Phosphoglycolate transport inout via proton symport
   H+ [extracellular space] + 2-Phosphoglycolate [extracellular space] ⇌ 2-Phosphoglycolate [cytosol] + H+ [cytosol]

2. L arabinitol transport via passive diffusion
   L Arabinitol [extracellular space] ⇌ L Arabinitol [cytosol]

3. Adenosine transport in via proton symport
   Adenosine [extracellular space] + H+ [extracellular space] → Adenosine [cytosol] + H+ [cytosol]
   Genes: WP_091914271.1

4. L-arabinose transport via proton symport
   L-Arabinose [extracellular space] + H+ [extracellular space] ⇌ L-Arabinose [cytosol] + H+ [cytosol]
   Genes: WP_091900201.1

5. Cadmium transport out via ABC system, EC 3.6.3.46
   ATP [cytosol] + Cadmium [cytosol] + H2O [cytosol] → ADP [cytosol] + H+ [cytosol] + Phosphate [cytosol] + Cadmium [extracellular space]
   Genes: WP_091916238.1

6. Oligo-cellulose (6) transport via ABC system
   ATP [cytosol] + H2O [cytosol] + Cellulose (n=6 repeating units) [extracellular space] → ADP [cytosol] + H+ [cytosol] + Phosphate [cytosol] + Cellulose (n=6 repeating units) [cytosol]

7. Chromate transport out via proton antiport
   H+ [extracellular space] + Chromate [cytosol] → H+ [cytosol] + Chromate [extracellular space]
   Genes: WP_091916962.1

8. Copper export via ATPase, EC 3.6.3.4
   ATP [cytosol] + Cu2+ [cytosol] + H2O [cytosol] → ADP [cytosol] + H+ [cytosol] + Phosphate [cytosol] + Cu2+ [extracellular space]
   Genes: WP_091916404.1

9. Cys Gly transport in via symport
   Cys-Gly [extracellular space] + H+ [extracellular space] → Cys-Gly [cytosol] + H+ [cytosol]

10. Cytidine transport in via proton symport
   Cytidine [extracellular space] + H+ [extracellular space] → Cytidine [cytosol] + H+ [cytosol]
   Genes: WP_091914271.1

11. D-alanine transport via proton symport
   D-Alanine [extracellular space] + H+ [extracellular space] ⇌ D-Alanine [cytosol] + H+ [cytosol]
   Genes: WP_091915437.1 or WP_091916059.1

12. D-serine transport via proton symport
   H+ [extracellular space] + D-Serine [extracellular space] ⇌ H+ [cytosol] + D-Serine [cytosol]
   Genes: WP_091916059.1

13. Ethanesulfonate transport via ABC system
   ATP [cytosol] + H2O [cytosol] + Ethanesulfonate [extracellular space] → ADP [cytosol] + H+ [cytosol] + Phosphate [cytosol] + Ethanesulfonate [cytosol]

14. Iron (II) transport via ABC system
   ATP [cytosol] + H2O [cytosol] + Fe2+ [extracellular space] → ADP [cytosol] + Fe2+ [cytosol] + H+ [cytosol] + Phosphate [cytosol]
   Genes: WP_091901092.1 or WP_091914408.1

15. Iron  III  dicitrate transport via ABC system
   ATP [cytosol] + H2O [cytosol] + 2 Citrate [extracellular space] + Fe3+ [extracellular space] → ADP [cytosol] + 2 Citrate [cytosol] + Fe3+ [cytosol] + H+ [cytosol] + Phosphate [cytosol]
   Genes: WP_091915248.1

16. D galactose transport in via proton symport
   D-Galactose [extracellular space] + H+ [extracellular space] → D-Galactose [cytosol] + H+ [cytosol]
   Genes: WP_091914047.1

17. Galactitol transport via PEP:Pyr PTS
   Phosphoenolpyruvate [cytosol] + Galactitol [extracellular space] → Galactitol 1-phosphate [cytosol] + Pyruvate [cytosol]

18. D-galacturonate transport via proton symport, reversible
   D-Galacturonate [extracellular space] + H+ [extracellular space] ⇌ D-Galacturonate [cytosol] + H+ [cytosol]
   Genes: WP_091915548.1

19. D-glucuronate transport via proton symport, reversible
   D-Glucuronate [extracellular space] + H+ [extracellular space] ⇌ D-Glucuronate [cytosol] + H+ [cytosol]
   Genes: WP_091915548.1

20. Glucan transport via ATP transporter
   ATP [cytosol] + H2O [cytosol] + Beta-1,3/1,4-glucan (Barley, n=6, Glc beta1->3,4 Glc) [extracellular space] → ADP [cytosol] + H+ [cytosol] + Phosphate [cytosol] + Beta-1,3/1,4-glucan (Barley, n=6, Glc beta1->3,4 Glc) [cytosol]

21. Glucan transport via ATP transporter
   ATP [cytosol] + H2O [cytosol] + Beta-1,3/1,4-glucan (Barley, n=4, Glc beta1->3,4 Glc) [extracellular space] → ADP [cytosol] + H+ [cytosol] + Phosphate [cytosol] + Beta-1,3/1,4-glucan (Barley, n=4, Glc beta1->3,4 Glc) [cytosol]

22. L glutamate transport via proton symport  reversible
   L-Glutamate [extracellular space] + H+ [extracellular space] ⇌ L-Glutamate [cytosol] + H+ [cytosol]
   Genes: WP_091916838.1

23. Hexadecanoate transport via proton symport
   H+ [periplasm] + Hexadecanoate (n-C16:0) [periplasm] → H+ [cytosol] + Hexadecanoate (n-C16:0) [cytosol]
   Genes: WP_091916805.1

24. Inosine transport in via proton symport
   H+ [extracellular space] + Inosine [extracellular space] → H+ [cytosol] + Inosine [cytosol]
   Genes: WP_091914271.1

25. Inositol transport in via proton symport
   H+ [extracellular space] + Myo-Inositol [extracellular space] ⇌ H+ [cytosol] + Myo-Inositol [cytosol]

26. Laminoribiose transport via ABC-transporter
   ATP [cytosol] + H2O [cytosol] + Laminaribiose [extracellular space] → ADP [cytosol] + H+ [cytosol] + Phosphate [cytosol] + Laminaribiose [cytosol]

27. Malate HNa lactate antiporter
   L-Lactate [cytosol] + Sodium [cytosol] + 2 H+ [extracellular space] + L-Malate [extracellular space] → 2 H+ [cytosol] + L-Malate [cytosol] + L-Lactate [extracellular space] + Sodium [extracellular space]
   Genes: WP_091914699.1

28. Maltose transport via ABC system, EC 3.6.3.19
   ATP [cytosol] + H2O [cytosol] + Maltose [extracellular space] → ADP [cytosol] + H+ [cytosol] + Maltose [cytosol] + Phosphate [cytosol]

29. Maltotriose transport via ABC system, EC 3.6.3
   ATP [cytosol] + H2O [cytosol] + Maltotriose [extracellular space] → ADP [cytosol] + H+ [cytosol] + Maltotriose [cytosol] + Phosphate [cytosol]

30. Mannotetraose transport via ABC transporter
   ATP [cytosol] + H2O [cytosol] + Mannotetraose [extracellular space] → ADP [cytosol] + H+ [cytosol] + Phosphate [cytosol] + Mannotetraose [cytosol]

31. Magnesium transport via ABC system, EC 3.6.3.2
   ATP [cytosol] + H2O [cytosol] + Magnesium [extracellular space] → ADP [cytosol] + H+ [cytosol] + Magnesium [cytosol] + Phosphate [cytosol]
   Genes: WP_091900978.1

32. Ammonia ireversible transport (periplasm)
   H+ [periplasm] + Ammonium [periplasm] → H+ [cytosol] + Ammonium [cytosol]
   Genes: WP_091901877.1

33. Nickel transport via ABC system, EC 3.6.3.24
   ATP [cytosol] + H2O [cytosol] + Nickel [extracellular space] → ADP [cytosol] + H+ [cytosol] + Nickel [cytosol] + Phosphate [cytosol]

34. O-antigen unit (O5) translocase
   H+ [periplasm] + Undecaprenyl diphosphate galactose-rhamnose-mannose-abequose-acetyl [cytosol] → H+ [cytosol] + Undecaprenyl diphosphate galactose-rhamnose-mannose-abequose-acetyl [periplasm]

35. O-antigen unit (O5) translocase
   Undecaprenyl diphosphate galactose-rhamnose-mannose-abequose-acetyl [periplasm] → Undecaprenyl diphosphate galactose-rhamnose-mannose-abequose-acetyl [extracellular space]

36. Octadecanoate transport via proton symport
   H+ [periplasm] + Octadecanoate (n-C18:0) [periplasm] → H+ [cytosol] + Octadecanoate (n-C18:0) [cytosol]

37. Phosphate transport in/out via three Na+ symporter
   3 Sodium [extracellular space] + Phosphate [extracellular space] → 3 Sodium [cytosol] + Phosphate [cytosol]
   Genes: WP_091917005.1

38. Raffinose transport in via proton symport
   H+ [extracellular space] + Raffinose [extracellular space] → H+ [cytosol] + Raffinose [cytosol]

39. Ferredoxin:NAD oxidoreductase ( 2 protons traslocation)
   3 H+ [cytosol] + NAD+ [cytosol] + Ferredoxin (reduced form 4:2) [cytosol] → NADH [cytosol] + 2 H+ [extracellular space] + Ferredoxin (oxidized form 4:2) [cytosol]
   Genes: WP_091899353.1 and WP_091899354.1 and WP_091899355.1 and WP_091899356.1 and WP_091899911.1 and WP_091914213.1

40. Sulfate transport in via proton symport
   H+ [extracellular space] + Sulfate [extracellular space] → H+ [cytosol] + Sulfate [cytosol]
   Genes: WP_091914087.1 or WP_091914871.1

41. Thymidine transport in via proton symport
   H+ [extracellular space] + Thymidine [extracellular space] → H+ [cytosol] + Thymidine [cytosol]
   Genes: WP_091914271.1

42. Uracil transport in via proton symport
   H+ [extracellular space] + Uracil [extracellular space] → H+ [cytosol] + Uracil [cytosol]
   Genes: WP_091915913.1

43. Xanthine transport in via proton symport
   H+ [extracellular space] + Xanthine [extracellular space] → H+ [cytosol] + Xanthine [cytosol]
   Genes: WP_091916313.1

44. Xylotriose ABC transport
   ATP [cytosol] + H2O [cytosol] + Xylotriose [extracellular space] → ADP [cytosol] + H+ [cytosol] + Phosphate [cytosol] + Xylotriose [cytosol]

45. Oligo-xylan ABC transport
   ATP [cytosol] + H2O [cytosol] + Xylan (4 backbone units, 1 glcur side chain) [extracellular space] → ADP [cytosol] + H+ [cytosol] + Phosphate [cytosol] + Xylan (4 backbone units, 1 glcur side chain) [cytosol]

46. Xylobiose ABC transport
   ATP [cytosol] + H2O [cytosol] + Xylobiose [extracellular space] → ADP [cytosol] + H+ [cytosol] + Phosphate [cytosol] + Xylobiose [cytosol]

47. D-xylose transport in via proton symport
   H+ [extracellular space] + D-Xylose [extracellular space] → H+ [cytosol] + D-Xylose [cytosol]
   Genes: WP_091916249.1

Subsystem: Transport